allWorkspace (diCenzo-Lab/011_2023_Soybean_FBA): Reactions with no subsystem (part 1 of 9)
Organism: an organism or community that the file does not name
1469 reactions and 5195 genes.

reaction | equation | compartment | EC | gene rule | PMID
Leave R 2PGADEHYDRAT-RXN p | Leave_MNXM275 <=> Leave_MNXM2 + Leave_MNXM73 | compartment p | - | Leave_GN7V-67025 or Leave_GN7V-44854 or Leave_GN7V-46590 or Leave_GN7V-47221 or Leave_GN7V-49356 or Leave_GN7V-49637 or Leave_GN7V-50400 or Leave_GN7V-51954 or Leave_GN7V-52425 or Leave_GN7V-54890 or Leave_GN7V-55581 or Leave_GN7V-62851 or Leave_GN7V-64362 | -
Leave R 2-ISOPROPYLMALATESYN-RXN p | Leave_MNXM21 + Leave_MNXM238 + Leave_MNXM2 => Leave_MNXM12 + Leave_MNXM1 + Leave_MNXM985 | compartment p | - | Leave_GN7V-42024 or Leave_GN7V-51763 or Leave_GN7V-52762 or Leave_GN7V-54206 or Leave_GN7V-54743 or Leave_GN7V-60197 or Leave_GN7V-61463 or Leave_GN7V-63964 | -
Leave R ACETATE--COA-LIGASE-RXN p | Leave_MNXM12 + Leave_MNXM26 + Leave_MNXM3 => Leave_MNXM11 + Leave_MNXM14 + Leave_MNXM21 | compartment p | - | Leave_GN7V-64443 or Leave_GN7V-64134 or Leave_GN7V-62579 or Leave_GN7V-55356 or Leave_GN7V-54760 or Leave_GN7V-64601 or Leave_GN7V-66135 or Leave_GN7V-66698 or Leave_GN7V-45324 or Leave_GN7V-45906 or Leave_GN7V-48352 or Leave_GN7V-52612 or Leave_GN7V-53208 or Leave_GN7V-61052 | -
Leave R INORGPYROPHOSPHAT-RXN p | Leave_MNXM11 + Leave_MNXM2 => Leave_MNXM1 + 2 Leave_MNXM9 | compartment p | - | Leave_GN7V-46444 or Leave_GN7V-49466 or Leave_GN7V-46090 or Leave_GN7V-64113 or Leave_GN7V-62885 or Leave_GN7V-45335 or Leave_GN7V-56475 or Leave_GN7V-59272 or Leave_GN7V-47792 or Leave_GN7V-47565 or Leave_GN7V-47076 or Leave_GN7V-53102 or Leave_GN7V-53619 or Leave_GN7V-65081 or Leave_GN7V-65632 or Leave_GN7V-66359 or Leave_GN7V-41666 or Leave_GN7V-42119 or Leave_GN7V-43763 or Leave_GN7V-45923 or Leave_GN7V-49114 or Leave_GN7V-49735 or Leave_GN7V-50412 or Leave_GN7V-51924 or Leave_GN7V-52041 or Leave_GN7V-52653 or Leave_GN7V-52861 or Leave_GN7V-54500 or Leave_GN7V-55259 or Leave_GN7V-55782 or Leave_GN7V-56148 or Leave_GN7V-56190 or Leave_GN7V-56434 or Leave_GN7V-58080 or Leave_GN7V-59401 or Leave_GN7V-59535 or Leave_GN7V-60217 or Leave_GN7V-60448 or Leave_GN7V-60665 or Leave_GN7V-61407 or Leave_GN7V-63272 or Leave_GN7V-64459 | -
Leave R 1.18.1.2-RXN p | 2 Leave_MNXM169 + Leave_MNXM1 + Leave_MNXM5 <=> 2 Leave_MNXM178 + Leave_MNXM6 | compartment p | - | Leave_GN7V-54359 or Leave_GN7V-40932 or Leave_GN7V-58700 or Leave_GN7V-42256 or Leave_GN7V-51716 or Leave_GN7V-52078 | -
Leave R RXN490-3650 p | Leave_MNXM178 + Leave_MNXM9034 + Leave_Photon => Leave_MNXM169 + Leave_MNXM8977 | compartment p | - | Leave_GN7V-64816 or Leave_GN7V-64885 or Leave_GN7V-64889 or Leave_GN7V-65223 or Leave_GN7V-65304 or Leave_GN7V-65416 or Leave_GN7V-65470 or Leave_GN7V-65473 or Leave_GN7V-65532 or Leave_GN7V-66552 or Leave_GN7V-66596 or Leave_GN7V-66956 or Leave_GN7V-67220 or Leave_GN7V-42304 or Leave_GN7V-44692 or Leave_GN7V-49984 or Leave_GN7V-52725 or Leave_GN7V-53595 or Leave_GN7V-55072 or Leave_GN7V-55275 or Leave_GN7V-60878 or Leave_GN7V-62209 | -
Leave R GLUTAMATE-SYNTHASE-FERREDOXIN-RXN p | 2 Leave_MNXM169 + 2 Leave_MNXM1 + Leave_MNXM20 + Leave_MNXM37 => 2 Leave_MNXM178 + 2 Leave_MNXM89557 | compartment p | - | Leave_GN7V-61857 or Leave_GN7V-43205 | -
Leave R ACETYLORNTRANSAM-RXN p | Leave_MNXM1062 + Leave_MNXM89557 => Leave_MNXM20 + Leave_MNXM817 | compartment p | - | Leave_GN7V-47035 or Leave_GN7V-53419 | -
Leave R ASPAMINOTRANS-RXN p | Leave_MNXM20 + Leave_MNXM42 <=> Leave_MNXM46 + Leave_MNXM89557 | compartment p | - | Leave_GN7V-55492 or Leave_GN7V-63780 or Leave_GN7V-48344 or Leave_GN7V-50509 or Leave_GN7V-62172 or Leave_GN7V-48800 or Leave_GN7V-43846 or Leave_GN7V-49869 or Leave_GN7V-49377 or Leave_GN7V-47897 or Leave_GN7V-47759 or Leave_GN7V-47635 or Leave_GN7V-61625 or Leave_GN7V-50050 or Leave_GN7V-42854 or Leave_GN7V-64674 | -
Leave R MALATE-DEH-RXN p | Leave_MNXM8 + Leave_MNXM98 <=> Leave_MNXM10 + Leave_MNXM1 + Leave_MNXM46 | compartment p | - | Leave_GN7V-64411 or Leave_GN7V-63744 or Leave_GN7V-62670 or Leave_GN7V-61234 or Leave_GN7V-60222 or Leave_GN7V-58493 or Leave_GN7V-55246 or Leave_GN7V-52413 or Leave_GN7V-51674 or Leave_GN7V-43584 or Leave_GN7V-43515 or Leave_GN7V-41749 or Leave_GN7V-41749 or Leave_GN7V-43515 or Leave_GN7V-43584 or Leave_GN7V-51674 or Leave_GN7V-52413 or Leave_GN7V-55246 or Leave_GN7V-58493 or Leave_GN7V-60222 or Leave_GN7V-61234 or Leave_GN7V-62670 or Leave_GN7V-63744 or Leave_GN7V-64411 | -
Leave R GAPOXNPHOSPHN-RXN p | Leave_MNXM74 + Leave_MNXM8 + Leave_MNXM9 <=> Leave_MNXM10 + Leave_MNXM1 + Leave_MNXM261 | compartment p | - | Leave_GN7V-46171 or Leave_GN7V-44444 or Leave_GN7V-54075 or Leave_GN7V-57445 or Leave_GN7V-53553 or Leave_GN7V-66521 or Leave_GN7V-45370 or Leave_GN7V-47655 or Leave_GN7V-49632 or Leave_GN7V-51082 or Leave_GN7V-51273 or Leave_GN7V-56340 or Leave_GN7V-58526 or Leave_GN7V-58711 or Leave_GN7V-59014 or Leave_GN7V-60975 | -
Leave R ISPH2-RXN-NAD p | Leave_MNXM10 + Leave_MNXM1 + Leave_MNXM606 => Leave_MNXM2 + Leave_MNXM83 + Leave_MNXM8 | compartment p | - | Leave_GN7V-51486 or Leave_GN7V-58447 | -
Leave R 3.1.2.14-RXN p | Leave_MNXM2 + Leave_MNXM8962 => Leave_MNXM1 + Leave_MNXM306 + Leave_MNXM925 | compartment p | - | Leave_GN7V-58550 or Leave_GN7V-63640 or Leave_GN7V-57616 or Leave_GN7V-60234 or Leave_GN7V-46107 or Leave_GN7V-62767 or Leave_GN7V-48299 or Leave_GN7V-48470 or Leave_GN7V-54418 or Leave_GN7V-59092 or Leave_GN7V-52771 or Leave_GN7V-40651 | -
Leave R 1.2.1.13-RXN p | Leave_MNXM1 + Leave_MNXM261 + Leave_MNXM6 => Leave_MNXM5 + Leave_MNXM74 + Leave_MNXM9 | compartment p | - | Leave_GN7V-46171 or Leave_GN7V-44444 or Leave_GN7V-54075 or Leave_GN7V-52636 or Leave_GN7V-53553 or Leave_GN7V-54695 or Leave_GN7V-57445 or Leave_GN7V-63274 | -
Leave R 6PGLUCONDEHYDROG-RXN p | Leave_MNXM325 + Leave_MNXM5 => Leave_MNXM13 + Leave_MNXM145 + Leave_MNXM6 | compartment p | - | - | -
Leave R AIRCARBOXY-RXN p | Leave_MNXM13 + Leave_MNXM388 => 2 Leave_MNXM1 + Leave_MNXM507 | compartment p | - | Leave_GN7V-44135 or Leave_GN7V-61615 | -
Leave R 2.3.1.180-RXN p | Leave_MNXM184 + Leave_MNXM1 + Leave_MNXM21 => Leave_MNXM1223 + Leave_MNXM12 + Leave_MNXM13 | compartment p | - | Leave_GN7V-50614 or Leave_GN7V-56900 or Leave_GN7V-42109 | -
Leave R RXN-9514 p | Leave_MNXM1223 + Leave_MNXM1 + Leave_MNXM6 => Leave_MNXM5 + Leave_MNXM91793 | compartment p | - | - | -
Leave R GLU6PDEHYDROG-RXN p | Leave_MNXM508 + Leave_MNXM5 => Leave_MNXM1 + Leave_MNXM429 + Leave_MNXM6 | compartment p | - | Leave_GN7V-45131 or Leave_GN7V-46335 or Leave_GN7V-47220 or Leave_GN7V-49684 or Leave_GN7V-53637 or Leave_GN7V-55001 or Leave_GN7V-57152 or Leave_GN7V-60757 or Leave_GN7V-61008 or Leave_GN7V-63790 | -
Leave R 2.7.7.60-RXN p | Leave_MNXM1626 + Leave_MNXM1 + Leave_MNXM63 => Leave_MNXM11 + Leave_MNXM1642 | compartment p | - | Leave_GN7V-54067 | -
Leave R OROPRIBTRANS-RXN p | Leave_MNXM11 + Leave_MNXM519 <=> Leave_MNXM235 + Leave_MNXM91 | compartment p | - | Leave_GN7V-65730 or Leave_GN7V-47880 or Leave_GN7V-50831 or Leave_GN7V-51377 or Leave_GN7V-57705 or Leave_GN7V-59686 | -
Leave R ATPPHOSPHORIBOSYLTRANS-RXN p | Leave_MNXM1 + Leave_MNXM3 + Leave_MNXM91 => Leave_MNXM11 + Leave_MNXM1351 | compartment p | - | Leave_GN7V-41204 or Leave_GN7V-47971 or Leave_GN7V-56717 | -
Leave R PRPPAMIDOTRANS-RXN p | Leave_MNXM11 + Leave_MNXM89557 + Leave_MNXM90003 <=> Leave_MNXM2 + Leave_MNXM37 + Leave_MNXM91 | compartment p | - | Leave_GN7V-43293 or Leave_GN7V-44216 or Leave_GN7V-44908 or Leave_GN7V-46779 or Leave_GN7V-62280 | -
Leave R 6PGLUCONOLACT-RXN p | Leave_MNXM2 + Leave_MNXM429 => Leave_MNXM1 + Leave_MNXM325 | compartment p | - | Leave_GN7V-43815 or Leave_GN7V-46258 or Leave_GN7V-53560 or Leave_GN7V-59532 or Leave_GN7V-60776 or Leave_GN7V-63712 | -
Leave R ACETOLACTREDUCTOISOM-RXN p | Leave_MNXM114079 + Leave_MNXM1 + Leave_MNXM6 => Leave_MNXM114097 + Leave_MNXM5 | compartment p | - | Leave_GN7V-57181 or Leave_GN7V-50702 or Leave_GN7V-43829 or Leave_GN7V-61805 or Leave_GN7V-61743 | -
Leave R DIHYDROXYISOVALDEHYDRAT-RXN p | Leave_MNXM114097 => Leave_MNXM238 + Leave_MNXM2 | compartment p | - | Leave_GN7V-56374 | -
Leave R BRANCHED-CHAINAMINOTRANSFERVAL-RXN p | Leave_MNXM199 + Leave_MNXM20 <=> Leave_MNXM238 + Leave_MNXM89557 | compartment p | - | Leave_GN7V-55135 or Leave_GN7V-61045 | -
Leave R BRANCHED-CHAINAMINOTRANSFERILEU-RXN p | Leave_MNXM20 + Leave_MNXM231 <=> Leave_MNXM439 + Leave_MNXM89557 | compartment p | - | Leave_GN7V-55135 or Leave_GN7V-61045 | -
Leave R BRANCHED-CHAINAMINOTRANSFERLEU-RXN p | Leave_MNXM140 + Leave_MNXM20 <=> Leave_MNXM404 + Leave_MNXM89557 | compartment p | - | Leave_GN7V-58225 or Leave_GN7V-60402 or Leave_GN7V-44799 or Leave_GN7V-49177 or Leave_GN7V-55037 or Leave_GN7V-52377 or Leave_GN7V-50553 or Leave_GN7V-55183 or Leave_GN7V-60034 or Leave_GN7V-64082 or Leave_GN7V-42853 or Leave_GN7V-66781 or Leave_GN7V-55135 or Leave_GN7V-61045 | -
Leave R GLURS-RXN p | Leave_MNXM1 + Leave_MNXM3 + Leave_MNXM89557 + Leave_MNXM90886 => Leave_MNXM11 + Leave_MNXM14 + Leave_MNXM164670 | compartment p | - | Leave_GN7V-66667 or Leave_GN7V-40866 or Leave_GN7V-41380 or Leave_GN7V-50443 or Leave_GN7V-52622 or Leave_GN7V-61448 | -
Leave R PRTRANS-RXN p | Leave_MNXM11 + Leave_MNXM1489 <=> Leave_MNXM188 + Leave_MNXM91 | compartment p | - | Leave_GN7V-65809 or Leave_GN7V-50541 | -
Leave R RXN1F-66 p | Leave_MNXM1 + Leave_MNXM631 + Leave_MNXM903 <=> Leave_MNXM11 + Leave_MNXM46466 | compartment p | - | Leave_GN7V-57877 or Leave_GN7V-45463 or Leave_GN7V-44557 or Leave_GN7V-48103 | -
Leave R BiomassShoot | 40.766 Leave_MNXM105 [cytosol] + 29.7015 Leave_MNXM108 [cytosol] + 338.039 Leave_MNXM10916 [cytosol] + 14.68 Leave_MNXM114 [cytosol] + 20.3671 Leave_MNXM118 [cytosol] + 3.08008 Leave_MNXM121 [cytosol] + 27.602 Leave_MNXM127 [cytosol] + 30.4641 Leave_MNXM131 [cytosol] + 36.76 Leave_MNXM140 [cytosol] + 81.6171 Leave_MNXM1425 [cytosol] + 42.0783 Leave_MNXM142 [cytosol] + 425.763 Leave_MNXM1542 [cytosol] + 56.2047 Leave_MNXM162942 [cytosol] + 56.5628 Leave_MNXM162943 [cytosol] + 27.8861 Leave_MNXM162944 [cytosol] + 1.42096 Leave_MNXM163775 [cytosol] + 41.4302 Leave_MNXM164670 [cytosol] + 218.859 Leave_MNXM164671 [cytosol] + 27.4 Leave_MNXM16648 [cytosol] + 16.3076 Leave_MNXM16649 [cytosol] + 27.7579 Leave_MNXM16655 [cytosol] + 47.4732 Leave_MNXM167414 [cytosol] + 39.0981 Leave_MNXM167416 [cytosol] + 41.3695 Leave_MNXM167417 [cytosol] + 0.269929 Leave_MNXM167418 [cytosol] + 38.8247 Leave_MNXM167419 [cytosol] + 3.95329 Leave_MNXM167 [cytosol] + 51.02 Leave_MNXM192 [cytosol] + 22.6446 Leave_MNXM193 [cytosol] + 10.1292 Leave_MNXM199 [cytosol] + 8.02366 Leave_MNXM231 [cytosol] + 50.4347 Leave_MNXM236 [cytosol] + 6.47827 Leave_MNXM25 [cytosol] + 852.293 Leave_MNXM284 [cytosol] + 38.8274 Leave_MNXM2865 [cytosol] + 7.67867 Leave_MNXM286 [cytosol] + 38.6362 Leave_MNXM293 [cytosol] + 28.2815 Leave_MNXM2944 [cytosol] + 11.4583 Leave_MNXM29 [cytosol] + 2506.96 Leave_MNXM2 [cytosol] + 55.4976 Leave_MNXM306 [cytosol] + 123.136 Leave_MNXM32 [cytosol] + 4.70628 Leave_MNXM344 [cytosol] + 4.70628 Leave_MNXM360 [cytosol] + 236.604 Leave_MNXM390 [cytosol] + 7.67867 Leave_MNXM394 [cytosol] + 3.08008 Leave_MNXM3 [cytosol] + 63.2835 Leave_MNXM42 [cytosol] + 3.69333 Leave_MNXM46466 [compartment p] + 1.9835 Leave_MNXM46467 [compartment p] + 1260.91 Leave_MNXM4897 [cytosol] + 3.08008 Leave_MNXM51 [cytosol] + 46.1657 Leave_MNXM53 [cytosol] + 68.9428 Leave_MNXM55 [cytosol] + 308.719 Leave_MNXM5976 [cytosol] + 11.2887 Leave_MNXM61 [cytosol] + 3.08008 Leave_MNXM63 [cytosol] + 44.2432 Leave_MNXM655 [cytosol] + 105.998 Leave_MNXM722712 [cytosol] + 47.1185 Leave_MNXM722719 [cytosol] + 30.9939 Leave_MNXM76 [cytosol] + 3.45787 Leave_MNXM78 [cytosol] + 71.1853 Leave_MNXM82 [cytosol] + 42.7414 Leave_MNXM8390 [cytosol] + 299.402 Leave_MNXM880 [cytosol] + 87.4952 Leave_MNXM89557 [cytosol] + 40.6113 Leave_MNXM89803 [cytosol] + 3.72157 Leave_MNXM90012 [cytosol] + 142.241 Leave_MNXM93 [cytosol] + 7.00907 Leave_MNXM97 [cytosol] + 70.4515 Leave_MNXM98 [cytosol] + 69.3828 Leave_STARCH [compartment p] + 23.1869 Leave_UDP-GLUCOSE [cytosol] => Leave_BiomassShoot [cytosol] + 16.3076 Leave_MET-tRNAs [cytosol] + 37.0902 Leave_MNXM11 [cytosol] + 3.72157 Leave_MNXM162355 [cytosol] + 919.723 Leave_MNXM17 [cytosol] + 539.077 Leave_MNXM1 [cytosol] + 152.802 Leave_MNXM30 [cytosol] + 338.039 Leave_MNXM71 [cytosol] + 56.2047 Leave_MNXM89576 [cytosol] + 56.5628 Leave_MNXM90340 [cytosol] + 1.42096 Leave_MNXM90665 [cytosol] + 39.0981 Leave_MNXM90667 [cytosol] + 27.7579 Leave_MNXM90668 [cytosol] + 47.4732 Leave_MNXM90752 [cytosol] + 27.8861 Leave_MNXM90753 [cytosol] + 0.269929 Leave_MNXM90755 [cytosol] + 27.4 Leave_MNXM90879 [cytosol] + 42.7414 Leave_MNXM90880 [cytosol] + 218.859 Leave_MNXM90881 [cytosol] + 41.3695 Leave_MNXM90883 [cytosol] + 38.8247 Leave_MNXM90885 [cytosol] + 41.4302 Leave_MNXM90886 [cytosol] + 40.6113 Leave_MNXM91028 [cytosol] | several | - | - | -
R_PlantBiomass | 0.83 Leave_BiomassShoot + 0.17 Root_BiomassRoot => BiomassPlant | cytosol | - | - | -
R_Biomass | 0.02 BiomassNodule + 0.98 BiomassPlant => BiomassTotal | cytosol | - | - | -
Leave R METHIONINE--TRNA-LIGASE-RXN c | Leave_MET-tRNAs + Leave_MNXM1 + Leave_MNXM3 + Leave_MNXM61 => Leave_MNXM11 + Leave_MNXM14 + Leave_MNXM16649 | cytosol | - | Leave_GN7V-44635 or Leave_GN7V-55823 or Leave_GN7V-43044 or Leave_GN7V-55328 or Leave_GN7V-57675 or Leave_GN7V-61768 or Leave_GN7V-63746 | -
Leave R 2.7.1.90-RXN c | Leave_MNXM11 + Leave_MNXM89621 <=> Leave_MNXM1 + Leave_MNXM90006 + Leave_MNXM9 | cytosol | - | Leave_GN7V-41729 or Leave_GN7V-42592 or Leave_GN7V-43959 or Leave_GN7V-44369 or Leave_GN7V-51164 or Leave_GN7V-52282 or Leave_GN7V-52417 or Leave_GN7V-52437 or Leave_GN7V-54647 or Leave_GN7V-55758 or Leave_GN7V-55937 or Leave_GN7V-63268 | -
Leave R 1.1.1.271-RXN c | Leave_MNXM1 + Leave_MNXM516 + Leave_MNXM6 => Leave_MNXM193 + Leave_MNXM5 | cytosol | - | Leave_GN7V-59843 or Leave_GN7V-61539 | -
Leave R 1.2.1.9-RXN c | Leave_MNXM2 + Leave_MNXM5 + Leave_MNXM74 => Leave_MNXM126 + 2 Leave_MNXM1 + Leave_MNXM6 | cytosol | - | Leave_GN7V-40845 or Leave_GN7V-59457 or Leave_GN7V-59982 | -
Leave R 3-PHOSPHOGLYCERATE-PHOSPHATASE-RXN c | Leave_MNXM126 + Leave_MNXM2 => Leave_MNXM189 + Leave_MNXM9 | cytosol | - | Leave_GN7V-42958 | -
Leave R GAPOXNPHOSPHN-RXN c | Leave_MNXM74 + Leave_MNXM8 + Leave_MNXM9 <=> Leave_MNXM10 + Leave_MNXM1 + Leave_MNXM261 | cytosol | - | Leave_GN7V-46171 or Leave_GN7V-44444 or Leave_GN7V-54075 or Leave_GN7V-57445 or Leave_GN7V-53553 or Leave_GN7V-66521 or Leave_GN7V-45370 or Leave_GN7V-47655 or Leave_GN7V-49632 or Leave_GN7V-51082 or Leave_GN7V-51273 or Leave_GN7V-56340 or Leave_GN7V-58526 or Leave_GN7V-58711 or Leave_GN7V-59014 or Leave_GN7V-60975 | -
Leave R 1.5.1.20-RXN c | Leave_MNXM10 + Leave_MNXM183 + Leave_MNXM1 => Leave_MNXM318 + Leave_MNXM8 | cytosol | - | Leave_GN7V-52161 or Leave_GN7V-63761 | -
Leave R 1.1.1.255-RXN c | Leave_MNXM615 + Leave_MNXM8 => Leave_MNXM10 + Leave_MNXM1 + Leave_MNXM2097 | cytosol | - | - | -
Leave R GLYCERATE-DEHYDROGENASE-RXN c | Leave_MNXM10 + Leave_MNXM1 + Leave_MNXM392 => Leave_MNXM189 + Leave_MNXM8 | cytosol | - | Leave_GN7V-52671 or Leave_GN7V-46541 or Leave_GN7V-65787 or Leave_GN7V-66173 | -
Leave R 1.5.1.9-RXN c | Leave_MNXM2 + Leave_MNXM384 + Leave_MNXM8 => Leave_MNXM10 + Leave_MNXM1 + Leave_MNXM89557 + Leave_MNXM89905 | cytosol | - | Leave_GN7V-48641 or Leave_GN7V-59155 | -
Leave R ICOSANOYL-COA-SYNTHASE-RXN-NAD c | 2 Leave_MNXM10 + 3 Leave_MNXM1 + Leave_MNXM272 + Leave_MNXM40 => Leave_MNXM12 + Leave_MNXM13 + Leave_MNXM1429 + Leave_MNXM2 + 2 Leave_MNXM8 | cytosol | - | Leave_GN7V-52410 or Leave_GN7V-64364 or Leave_GN7V-62654 or Leave_GN7V-47295 or Leave_GN7V-63250 or Leave_GN7V-62192 or Leave_GN7V-44162 or Leave_GN7V-48266 or Leave_GN7V-54198 or Leave_GN7V-54131 or Leave_GN7V-40991 or Leave_GN7V-52669 or Leave_GN7V-43123 or Leave_GN7V-52953 or Leave_GN7V-58706 | -
Leave R 4-COUMARATE--COA-LIGASE-RXN c | Leave_MNXM12 + Leave_MNXM3 + Leave_MNXM505 => Leave_MNXM11 + Leave_MNXM14 + Leave_MNXM264 | cytosol | - | Leave_GN7V-64294 or Leave_GN7V-64041 or Leave_GN7V-55874 or Leave_GN7V-56289 or Leave_GN7V-44532 or Leave_GN7V-62463 or Leave_GN7V-42736 or Leave_GN7V-47330 or Leave_GN7V-44586 or Leave_GN7V-54983 or Leave_GN7V-47573 or Leave_GN7V-46125 or Leave_GN7V-52216 or Leave_GN7V-50622 or Leave_GN7V-55463 or Leave_GN7V-50616 or Leave_GN7V-50615 or Leave_GN7V-62128 or Leave_GN7V-42917 or Leave_GN7V-42246 or Leave_GN7V-41835 or Leave_GN7V-53578 or Leave_GN7V-53269 or Leave_GN7V-59036 or Leave_GN7V-54556 or Leave_GN7V-64859 | -
Leave R GLUC1PURIDYLTRANS-RXN c | Leave_MNXM121 + Leave_MNXM1 + Leave_MNXM89588 <=> Leave_MNXM11 + Leave_MNXM722710 | cytosol | - | Leave_GN7V-64723 or Leave_GN7V-65436 or Leave_GN7V-65589 or Leave_GN7V-65596 or Leave_GN7V-66439 or Leave_GN7V-40817 or Leave_GN7V-45228 or Leave_GN7V-45456 or Leave_GN7V-47282 or Leave_GN7V-49374 or Leave_GN7V-50179 or Leave_GN7V-58655 or Leave_GN7V-58921 or Leave_GN7V-61156 | -
Leave R HYPOXANPRIBOSYLTRAN-RXN c | Leave_MNXM11 + Leave_MNXM125 => Leave_MNXM213 + Leave_MNXM91 | cytosol | - | Leave_GN7V-46076 or Leave_GN7V-51207 | -
Leave R RXN-7682 c | Leave_MNXM213 + Leave_MNXM2 + Leave_MNXM8 => Leave_MNXM10 + Leave_MNXM174 + Leave_MNXM1 | cytosol | - | Leave_GN7V-50741 or Leave_GN7V-55842 | -
Leave R L-ARABINITOL-4-DEHYDROGENASE-RXN c | Leave_MNXM801 + Leave_MNXM8 <=> Leave_MNXM10 + Leave_MNXM1282 + Leave_MNXM1 | cytosol | - | - | -
Leave R MALATE-DEH-RXN c | Leave_MNXM8 + Leave_MNXM98 <=> Leave_MNXM10 + Leave_MNXM1 + Leave_MNXM46 | cytosol | - | Leave_GN7V-64411 or Leave_GN7V-63744 or Leave_GN7V-62670 or Leave_GN7V-61234 or Leave_GN7V-60222 or Leave_GN7V-58493 or Leave_GN7V-55246 or Leave_GN7V-52413 or Leave_GN7V-51674 or Leave_GN7V-43584 or Leave_GN7V-43515 or Leave_GN7V-41749 or Leave_GN7V-41749 or Leave_GN7V-43515 or Leave_GN7V-43584 or Leave_GN7V-51674 or Leave_GN7V-52413 or Leave_GN7V-55246 or Leave_GN7V-58493 or Leave_GN7V-60222 or Leave_GN7V-61234 or Leave_GN7V-62670 or Leave_GN7V-63744 or Leave_GN7V-64411 | -
Leave R PYRROLINECARBREDUCT-RXN-NAD c | Leave_MNXM10 + Leave_MNXM1617 + 2 Leave_MNXM1 => Leave_MNXM114 + Leave_MNXM8 | cytosol | - | Leave_GN7V-47126 or Leave_GN7V-56268 | -
Leave R PROLINE--TRNA-LIGASE-RXN c | Leave_MNXM114 + Leave_MNXM1 + Leave_MNXM3 + Leave_MNXM90667 => Leave_MNXM11 + Leave_MNXM14 + Leave_MNXM167416 | cytosol | - | Leave_GN7V-65681 or Leave_GN7V-66667 or Leave_GN7V-66917 or Leave_GN7V-40866 or Leave_GN7V-42689 or Leave_GN7V-48222 or Leave_GN7V-48878 or Leave_GN7V-62121 | -
Leave R INORGPYROPHOSPHAT-RXN c | Leave_MNXM11 + Leave_MNXM2 => Leave_MNXM1 + 2 Leave_MNXM9 | cytosol | - | Leave_GN7V-46444 or Leave_GN7V-49466 or Leave_GN7V-46090 or Leave_GN7V-64113 or Leave_GN7V-62885 or Leave_GN7V-45335 or Leave_GN7V-56475 or Leave_GN7V-59272 or Leave_GN7V-47792 or Leave_GN7V-47565 or Leave_GN7V-47076 or Leave_GN7V-53102 or Leave_GN7V-53619 or Leave_GN7V-65081 or Leave_GN7V-65632 or Leave_GN7V-66359 or Leave_GN7V-41666 or Leave_GN7V-42119 or Leave_GN7V-43763 or Leave_GN7V-45923 or Leave_GN7V-49114 or Leave_GN7V-49735 or Leave_GN7V-50412 or Leave_GN7V-51924 or Leave_GN7V-52041 or Leave_GN7V-52653 or Leave_GN7V-52861 or Leave_GN7V-54500 or Leave_GN7V-55259 or Leave_GN7V-55782 or Leave_GN7V-56148 or Leave_GN7V-56190 or Leave_GN7V-56434 or Leave_GN7V-58080 or Leave_GN7V-59401 or Leave_GN7V-59535 or Leave_GN7V-60217 or Leave_GN7V-60448 or Leave_GN7V-60665 or Leave_GN7V-61407 or Leave_GN7V-63272 or Leave_GN7V-64459 | -
Leave R 1.1.1.34-RXN c | Leave_MNXM197 + 2 Leave_MNXM1 + 2 Leave_MNXM6 => Leave_MNXM12 + Leave_MNXM333 + 2 Leave_MNXM5 | cytosol | - | Leave_GN7V-40990 or Leave_GN7V-42086 or Leave_GN7V-42849 or Leave_GN7V-46487 or Leave_GN7V-48396 or Leave_GN7V-55421 or Leave_GN7V-56510 or Leave_GN7V-57328 | -
Leave R 6.2.1.34-RXN c | Leave_MNXM12 + Leave_MNXM3 + Leave_MNXM573 => Leave_MNXM11 + Leave_MNXM14 + Leave_MNXM406 | cytosol | - | Leave_GN7V-64294 or Leave_GN7V-64041 or Leave_GN7V-55874 or Leave_GN7V-56289 or Leave_GN7V-44532 or Leave_GN7V-62463 or Leave_GN7V-42736 or Leave_GN7V-47330 | -
Leave R MNXR144933 | Leave_MNXM11 + Leave_MNXM89795 <=> Leave_MNXM121 + 3 Leave_MNXM1 + Leave_MNXM336 | cytosol | - | - | -
Leave R RXN-14325 c | Leave_MNXM121 + Leave_MNXM15 + Leave_MNXM3 => 2 Leave_MNXM1 + Leave_MNXM63 + Leave_MNXM7 + Leave_MNXM9 | cytosol | - | - | -
Leave R 1.14.13.36-RXN c | Leave_MNXM1 + Leave_MNXM2870 + Leave_MNXM4 + Leave_MNXM6 => Leave_MNXM1546 + Leave_MNXM2 + Leave_MNXM5 | cytosol | - | Leave_GN7V-41511 | -
Leave R RXN-2622 c | Leave_MNXM12 + Leave_MNXM1546 => Leave_MNXM443 + Leave_MNXM474 | cytosol | - | Leave_GN7V-64351 or Leave_GN7V-53575 or Leave_GN7V-64695 or Leave_GN7V-65366 or Leave_GN7V-65445 or Leave_GN7V-65910 | -
Leave R CAFFEOYL-COA-O-METHYLTRANSFERASE-RXN c | Leave_MNXM16 + Leave_MNXM443 => Leave_MNXM19 + Leave_MNXM1 + Leave_MNXM406 | cytosol | - | Leave_GN7V-62489 or Leave_GN7V-66006 or Leave_GN7V-43417 or Leave_GN7V-44088 or Leave_GN7V-49716 or Leave_GN7V-55094 or Leave_GN7V-55471 or Leave_GN7V-56146 or Leave_GN7V-56670 or Leave_GN7V-58831 or Leave_GN7V-60969 or Leave_GN7V-61761 or Leave_GN7V-62361 or Leave_GN7V-63765 | -
Leave R ADENOSYLHOMOCYSTEINASE-RXN c | Leave_MNXM19 + Leave_MNXM2 => Leave_MNXM123 + Leave_MNXM212 | cytosol | - | Leave_GN7V-42379 or Leave_GN7V-46403 or Leave_GN7V-58820 or Leave_GN7V-62324 | -
Leave R ADENOSINE-KINASE-RXN c | Leave_MNXM212 + Leave_MNXM3 => Leave_MNXM14 + Leave_MNXM1 + Leave_MNXM7 | cytosol | - | Leave_GN7V-66442 or Leave_GN7V-49849 or Leave_GN7V-51287 or Leave_GN7V-51617 or Leave_GN7V-52350 or Leave_GN7V-53943 | -
Leave R ADENYL-KIN-RXN c | Leave_MNXM14 + Leave_MNXM3 => 2 Leave_MNXM7 | cytosol | - | Leave_GN7V-66511 or Leave_GN7V-42186 or Leave_GN7V-42576 or Leave_GN7V-43034 or Leave_GN7V-43101 or Leave_GN7V-43222 or Leave_GN7V-45076 or Leave_GN7V-46322 or Leave_GN7V-46627 or Leave_GN7V-47378 or Leave_GN7V-47649 or Leave_GN7V-47889 or Leave_GN7V-56104 or Leave_GN7V-58443 or Leave_GN7V-58456 or Leave_GN7V-60018 or Leave_GN7V-62314 or Leave_GN7V-63430 or Leave_GN7V-63706 or Leave_GN7V-64152 | -
Leave R ADPREDUCT-RXN c | Leave_MNXM148 + Leave_MNXM2 + Leave_MNXM374 <=> Leave_MNXM7 + Leave_MNXM96993 | cytosol | - | - | -
Leave R CDPKIN-RXN c | Leave_MNXM220 + Leave_MNXM3 <=> Leave_MNXM63 + Leave_MNXM7 | cytosol | - | Leave_GN7V-52215 or Leave_GN7V-45814 or Leave_GN7V-63860 or Leave_GN7V-56959 | -
Leave R P-PANTOCYSLIG-RXN c | Leave_MNXM415 + Leave_MNXM55 + Leave_MNXM63 => Leave_MNXM11 + Leave_MNXM1 + Leave_MNXM31 + Leave_MNXM483 | cytosol | - | Leave_GN7V-48857 or Leave_GN7V-62868 | -
Leave R 1.5.1.8-RXN c | Leave_MNXM1 + Leave_MNXM20 + Leave_MNXM6 + Leave_MNXM78 => Leave_MNXM2 + Leave_MNXM384 + Leave_MNXM5 | cytosol | - | Leave_GN7V-48641 or Leave_GN7V-59155 | -
Leave R 2PGADEHYDRAT-RXN c | Leave_MNXM275 <=> Leave_MNXM2 + Leave_MNXM73 | cytosol | - | Leave_GN7V-67025 or Leave_GN7V-44854 or Leave_GN7V-46590 or Leave_GN7V-47221 or Leave_GN7V-49356 or Leave_GN7V-49637 or Leave_GN7V-50400 or Leave_GN7V-51954 or Leave_GN7V-52425 or Leave_GN7V-54890 or Leave_GN7V-55581 or Leave_GN7V-62851 or Leave_GN7V-64362 | -
Leave R 3-CH3-2-OXOBUTANOATE-OH-CH3-XFER-RXN c | Leave_MNXM183 + Leave_MNXM238 + Leave_MNXM2 => Leave_MNXM79 + Leave_MNXM959 | cytosol | - | Leave_GN7V-53644 or Leave_GN7V-55909 or Leave_GN7V-56312 | -
Leave R 2-DEHYDROPANTOATE-REDUCT-RXN c | Leave_MNXM1 + Leave_MNXM6 + Leave_MNXM959 => Leave_MNXM593 + Leave_MNXM5 | cytosol | - | - | -
Leave R PANTOATE-BETA-ALANINE-LIG-RXN c | Leave_MNXM144 + Leave_MNXM3 + Leave_MNXM593 => Leave_MNXM11 + Leave_MNXM14 + Leave_MNXM1 + Leave_MNXM364 | cytosol | - | Leave_GN7V-42423 or Leave_GN7V-49893 | -
Leave R AMP-DEAMINASE-RXN c | Leave_MNXM14 + Leave_MNXM1 + Leave_MNXM2 => Leave_MNXM125 + Leave_MNXM15 | cytosol | - | Leave_GN7V-42770 or Leave_GN7V-43779 or Leave_GN7V-50643 or Leave_GN7V-56224 or Leave_GN7V-56329 or Leave_GN7V-59325 or Leave_GN7V-60614 | -
Leave R IMP-DEHYDROG-RXN c | Leave_MNXM125 + Leave_MNXM2 + Leave_MNXM8 => Leave_MNXM10 + Leave_MNXM1 + Leave_MNXM298 | cytosol | - | Leave_GN7V-49813 or Leave_GN7V-59130 | -
Leave R RXN-12754 c | Leave_MNXM10 + Leave_MNXM2 => Leave_MNXM5377 | cytosol | - | - | -
Leave R RXN-12752 c | Leave_MNXM5377 <=> Leave_MNXM1964 | cytosol | - | Leave_GN7V-51722 or Leave_GN7V-65459 | -
Leave R 4.2.1.93-RXN c | Leave_MNXM1964 + Leave_MNXM3 => Leave_MNXM10 + Leave_MNXM1 + Leave_MNXM7 + Leave_MNXM9 | cytosol | - | Leave_GN7V-65869 or Leave_GN7V-65879 | -
Leave R RXN-13193-NAD c | 2 Leave_MNXM10 + 2 Leave_MNXM1 + Leave_MNXM403 + 2 Leave_MNXM4 => 2 Leave_MNXM2 + Leave_MNXM583 + 2 Leave_MNXM8 | cytosol | - | Leave_GN7V-65084 or Leave_GN7V-65254 or Leave_GN7V-64166 or Leave_GN7V-55112 or Leave_GN7V-52835 or Leave_GN7V-40637 or Leave_GN7V-42136 or Leave_GN7V-52084 or Leave_GN7V-52462 or Leave_GN7V-55376 or Leave_GN7V-55781 or Leave_GN7V-59812 or Leave_GN7V-62904 | -
Leave R 3.1.3.74-RXN c | Leave_MNXM161 + Leave_MNXM2 => Leave_MNXM311 + Leave_MNXM9 | cytosol | - | Leave_GN7V-64664 or Leave_GN7V-64792 or Leave_GN7V-64830 or Leave_GN7V-64856 or Leave_GN7V-65036 or Leave_GN7V-65099 or Leave_GN7V-65276 or Leave_GN7V-65544 or Leave_GN7V-65714 or Leave_GN7V-65716 or Leave_GN7V-66131 or Leave_GN7V-66426 or Leave_GN7V-66597 or Leave_GN7V-66619 or Leave_GN7V-66730 or Leave_GN7V-67069 or Leave_GN7V-67131 or Leave_GN7V-67228 or Leave_GN7V-67273 | -
Leave R PYRIDOXINE-4-DEHYDROGENASE-RXN c | Leave_MNXM419 + Leave_MNXM5 <=> Leave_MNXM1 + Leave_MNXM311 + Leave_MNXM6 | cytosol | - | Leave_GN7V-47770 or Leave_GN7V-58499 or Leave_GN7V-65942 | -
Leave R 2.7.7.1-RXN c | Leave_MNXM1 + Leave_MNXM355 + Leave_MNXM3 => Leave_MNXM11 + Leave_MNXM8 | cytosol | - | Leave_GN7V-67005 or Leave_GN7V-41394 or Leave_GN7V-46041 or Leave_GN7V-51385 or Leave_GN7V-56116 | -
Leave R ALLYSINE-DEHYDROG-RXN c | Leave_MNXM2 + Leave_MNXM89905 + Leave_MNXM8 => Leave_MNXM10 + 2 Leave_MNXM1 + Leave_MNXM268 | cytosol | - | - | -
Leave R RXN-7978-NAD c | Leave_MNXM10 + Leave_MNXM1 + Leave_MNXM403 + Leave_MNXM4 => Leave_MNXM2 + Leave_MNXM586 + Leave_MNXM8 | cytosol | - | Leave_GN7V-65084 or Leave_GN7V-65254 or Leave_GN7V-40637 or Leave_GN7V-42136 or Leave_GN7V-52084 or Leave_GN7V-52462 or Leave_GN7V-52835 or Leave_GN7V-55112 or Leave_GN7V-55376 or Leave_GN7V-55781 or Leave_GN7V-59812 or Leave_GN7V-62904 or Leave_GN7V-64166 | -
Leave R 3.1.3.77-RXN c | Leave_MNXM162358 + Leave_MNXM2 => Leave_MNXM1 + Leave_MNXM494 + Leave_MNXM9 | cytosol | - | Leave_GN7V-65325 or Leave_GN7V-47253 or Leave_GN7V-59159 or Leave_GN7V-63574 | -
Leave R 2.7.7.13-RXN c | Leave_MNXM1 + Leave_MNXM51 + Leave_MNXM721 => Leave_MNXM11 + Leave_MNXM82 | cytosol | - | Leave_GN7V-42597 or Leave_GN7V-46438 or Leave_GN7V-47333 or Leave_GN7V-51872 or Leave_GN7V-54288 or Leave_GN7V-60421 or Leave_GN7V-60462 or Leave_GN7V-63757 or Leave_GN7V-64368 | -
Leave R GDPMANDEHYDRA-RXN c | Leave_MNXM82 => Leave_MNXM2 + Leave_MNXM516 | cytosol | - | Leave_GN7V-42885 or Leave_GN7V-49966 | -
Leave R 6PGLUCONOLACT-RXN c | Leave_MNXM2 + Leave_MNXM429 => Leave_MNXM1 + Leave_MNXM325 | cytosol | - | Leave_GN7V-43815 or Leave_GN7V-46258 or Leave_GN7V-53560 or Leave_GN7V-59532 or Leave_GN7V-60776 or Leave_GN7V-63712 | -
Leave R ALANINE--TRNA-LIGASE-RXN c | Leave_MNXM1 + Leave_MNXM32 + Leave_MNXM3 + Leave_MNXM89576 => Leave_MNXM11 + Leave_MNXM14 + Leave_MNXM162942 | cytosol | - | Leave_GN7V-65542 or Leave_GN7V-67035 or Leave_GN7V-47511 or Leave_GN7V-52801 or Leave_GN7V-56866 or Leave_GN7V-64169 | -
Leave R RXN-12019 c | Leave_MNXM105630 + Leave_MNXM148 + Leave_MNXM14 + 2 Leave_MNXM1 => Leave_MNXM287 + Leave_MNXM96993 | cytosol | - | Leave_GN7V-57753 or Leave_GN7V-57103 or Leave_GN7V-53124 | -
Leave R ADENYLYLSULFATASE-RXN c | Leave_MNXM287 + Leave_MNXM2 => Leave_MNXM14 + 2 Leave_MNXM1 + Leave_MNXM58 | cytosol | - | Leave_GN7V-45291 or Leave_GN7V-55529 or Leave_GN7V-53442 or Leave_GN7V-57683 or Leave_GN7V-40966 or Leave_GN7V-65003 or Leave_GN7V-65943 or Leave_GN7V-66061 or Leave_GN7V-66113 or Leave_GN7V-66553 or Leave_GN7V-66750 | -
Leave R ALLANTOATE-DEIMINASE-RXN c | 2 Leave_MNXM1 + Leave_MNXM2 + Leave_MNXM584 <=> Leave_MNXM13 + Leave_MNXM15 + Leave_MNXM97019 | cytosol | - | Leave_GN7V-46847 or Leave_GN7V-54054 | -
Leave R ISOCITDEH-RXN c | Leave_MNXM162 + Leave_MNXM5 <=> Leave_MNXM13 + Leave_MNXM20 + Leave_MNXM6 | cytosol | - | Leave_GN7V-41191 or Leave_GN7V-41964 or Leave_GN7V-49349 or Leave_GN7V-50896 or Leave_GN7V-54368 or Leave_GN7V-59138 | -
Leave R RXN0-5224 c | Leave_MNXM1 + Leave_MNXM60 <=> Leave_MNXM13 + Leave_MNXM2 | cytosol | - | - | -
Leave R ACONITATEDEHYDR-RXN c | Leave_MNXM131 <=> Leave_MNXM2 + Leave_MNXM813 | cytosol | - | Leave_GN7V-65505 or Leave_GN7V-65581 or Leave_GN7V-66543 or Leave_GN7V-66916 or Leave_GN7V-42623 or Leave_GN7V-46281 or Leave_GN7V-52038 or Leave_GN7V-54208 or Leave_GN7V-55513 or Leave_GN7V-56050 or Leave_GN7V-56776 or Leave_GN7V-58050 or Leave_GN7V-58920 or Leave_GN7V-60027 | -
Leave R ACONITATEHYDR-RXN c | Leave_MNXM2 + Leave_MNXM813 => Leave_MNXM162 | cytosol | - | Leave_GN7V-52038 or Leave_GN7V-58050 or Leave_GN7V-56776 or Leave_GN7V-60027 or Leave_GN7V-42623 or Leave_GN7V-55513 or Leave_GN7V-65505 or Leave_GN7V-65581 or Leave_GN7V-66543 or Leave_GN7V-66916 or Leave_GN7V-46281 or Leave_GN7V-54208 or Leave_GN7V-56050 or Leave_GN7V-58920 | -
Leave R AGMATIN-RXN c | Leave_MNXM2 + Leave_MNXM328 => Leave_MNXM117 + Leave_MNXM118 | cytosol | - | - | -
Leave R UREASE-RXN c | Leave_MNXM117 + 2 Leave_MNXM1 + Leave_MNXM2 => Leave_MNXM13 + 2 Leave_MNXM15 | cytosol | - | Leave_GN7V-47082 or Leave_GN7V-56355 or Leave_GN7V-60414 | -
Leave R ASNSYNA-RXN c | Leave_MNXM15 + Leave_MNXM3 + Leave_MNXM42 => Leave_MNXM11 + Leave_MNXM147 + Leave_MNXM14 + Leave_MNXM1 | cytosol | - | Leave_GN7V-64627 or Leave_GN7V-65032 or Leave_GN7V-45656 or Leave_GN7V-47939 or Leave_GN7V-52289 or Leave_GN7V-53237 or Leave_GN7V-56809 or Leave_GN7V-60301 or Leave_GN7V-62859 | -
Leave R ASPARAGHYD-RXN c | Leave_MNXM147 + Leave_MNXM2 => Leave_MNXM15 + Leave_MNXM42 | cytosol | - | Leave_GN7V-45075 or Leave_GN7V-50587 or Leave_GN7V-49592 or Leave_GN7V-55296 or Leave_GN7V-42716 or Leave_GN7V-53100 or Leave_GN7V-62762 | -
Leave R GLUTAMATE-DEHYDROGENASE-NADP+-RXN c | Leave_MNXM2 + Leave_MNXM5 + Leave_MNXM89557 <=> Leave_MNXM15 + Leave_MNXM1 + Leave_MNXM20 + Leave_MNXM6 | cytosol | - | Leave_GN7V-43745 or Leave_GN7V-45912 or Leave_GN7V-50276 or Leave_GN7V-53809 or Leave_GN7V-63547 or Leave_GN7V-63988 | -
Leave R GLUTAMINESYN-RXN c | Leave_MNXM15 + Leave_MNXM3 + Leave_MNXM89557 => Leave_MNXM1 + Leave_MNXM37 + Leave_MNXM7 + Leave_MNXM9 | cytosol | - | Leave_GN7V-47920 or Leave_GN7V-50185 or Leave_GN7V-50283 or Leave_GN7V-53236 or Leave_GN7V-55666 or Leave_GN7V-56667 or Leave_GN7V-56833 or Leave_GN7V-56947 or Leave_GN7V-57534 or Leave_GN7V-60144 or Leave_GN7V-61211 or Leave_GN7V-61885 or Leave_GN7V-63540 or Leave_GN7V-63589 | -
Leave R ARGDECARBOX-RXN c | Leave_MNXM1 + Leave_MNXM70 => Leave_MNXM13 + Leave_MNXM328 | cytosol | - | Leave_GN7V-43021 or Leave_GN7V-52890 or Leave_GN7V-57005 | -
Leave R AGMATINE-DEIMINASE-RXN c | Leave_MNXM2 + Leave_MNXM328 => Leave_MNXM1243 + Leave_MNXM15 | cytosol | - | Leave_GN7V-49418 | -
Leave R N-CARBAMOYLPUTRESCINE-AMIDASE-RXN c | Leave_MNXM1243 + 2 Leave_MNXM1 + Leave_MNXM2 => Leave_MNXM118 + Leave_MNXM13 + Leave_MNXM15 | cytosol | - | Leave_GN7V-55919 or Leave_GN7V-60749 or Leave_GN7V-63735 | -
Leave R PUTRESCINE-OXIDASE-RXN c | Leave_MNXM118 + Leave_MNXM2 + Leave_MNXM4 => Leave_MNXM15 + Leave_MNXM22 + Leave_MNXM422 | cytosol | - | Leave_GN7V-52332 or Leave_GN7V-46177 or Leave_GN7V-54873 | -
Leave R GMP-SYN-NH3-RXN c | Leave_MNXM15 + Leave_MNXM298 + Leave_MNXM3 => Leave_MNXM113 + Leave_MNXM11 + Leave_MNXM14 + 2 Leave_MNXM1 | cytosol | - | - | -
Leave R GUANYL-KIN-RXN c | Leave_MNXM113 + Leave_MNXM3 => Leave_MNXM30 + Leave_MNXM7 | cytosol | - | Leave_GN7V-66692 or Leave_GN7V-40631 or Leave_GN7V-50096 or Leave_GN7V-50294 or Leave_GN7V-50818 or Leave_GN7V-56129 or Leave_GN7V-56831 | -
Leave R GDPKIN-RXN c | Leave_MNXM30 + Leave_MNXM3 <=> Leave_MNXM51 + Leave_MNXM7 | cytosol | - | Leave_GN7V-52215 or Leave_GN7V-56959 | -
Leave R 4.1.1.32-RXN c | Leave_MNXM46 + Leave_MNXM51 => Leave_MNXM13 + Leave_MNXM30 + Leave_MNXM73 | cytosol | - | Leave_GN7V-63099 or Leave_GN7V-44934 or Leave_GN7V-44890 or Leave_GN7V-58263 or Leave_GN7V-53393 or Leave_GN7V-66714 | -
Leave R GDPREDUCT-RXN c | Leave_MNXM30 + Leave_MNXM96993 => Leave_MNXM148 + Leave_MNXM2 + Leave_MNXM436 | cytosol | - | - | -
Leave R RXN-9944 c | Leave_MNXM148 + 2 Leave_MNXM169 + 2 Leave_MNXM1 => 2 Leave_MNXM178 + Leave_MNXM96993 | cytosol | - | Leave_GN7V-66867 or Leave_GN7V-67232 or Leave_GN7V-52955 or Leave_GN7V-60871 | -
Leave R RXN-12878 c | 2 Leave_MNXM178 + Leave_MNXM2 + Leave_MNXM89557 => Leave_MNXM15 + 2 Leave_MNXM169 + 2 Leave_MNXM1 + Leave_MNXM20 | cytosol | - | Leave_GN7V-61857 or Leave_GN7V-43205 | -
Leave R FLAVONADPREDUCT-RXN c | 2 Leave_MNXM169 + Leave_MNXM1 + Leave_MNXM5 => 2 Leave_MNXM178 + Leave_MNXM6 | cytosol | - | Leave_GN7V-42256 or Leave_GN7V-51716 or Leave_GN7V-52078 | -
Leave R GLUTATHIONE-REDUCT-NADPH-RXN c | Leave_MNXM151 + Leave_MNXM1 + Leave_MNXM6 => 2 Leave_MNXM57 + Leave_MNXM5 | cytosol | - | Leave_GN7V-65802 or Leave_GN7V-67290 or Leave_GN7V-43768 or Leave_GN7V-49552 or Leave_GN7V-51135 or Leave_GN7V-58185 or Leave_GN7V-60196 | -
Leave R 1.8.5.1-RXN c | Leave_MNXM250 + 2 Leave_MNXM57 => Leave_MNXM129 + Leave_MNXM151 + Leave_MNXM1 | cytosol | - | Leave_GN7V-48942 or Leave_GN7V-52337 or Leave_GN7V-63623 or Leave_GN7V-64803 or Leave_GN7V-65178 or Leave_GN7V-65483 or Leave_GN7V-65850 or Leave_GN7V-65899 or Leave_GN7V-66048 or Leave_GN7V-66098 or Leave_GN7V-66117 or Leave_GN7V-66372 or Leave_GN7V-66404 or Leave_GN7V-66953 or Leave_GN7V-67173 or Leave_GN7V-63573 | -
Leave R RXN-12440 c | Leave_MNXM129 + Leave_MNXM1 + Leave_MNXM22 => Leave_MNXM250 + 2 Leave_MNXM2 | cytosol | - | Leave_GN7V-51371 or Leave_GN7V-66646 or Leave_GN7V-67004 or Leave_GN7V-66229 or Leave_GN7V-64993 or Leave_GN7V-57833 or Leave_GN7V-51428 or Leave_GN7V-51969 or Leave_GN7V-41889 or Leave_GN7V-53242 or Leave_GN7V-46867 or Leave_GN7V-66899 or Leave_GN7V-61834 or Leave_GN7V-41364 or Leave_GN7V-44035 or Leave_GN7V-59729 or Leave_GN7V-63811 or Leave_GN7V-56637 | -
Leave R ALLANTOINASE-RXN c | Leave_MNXM2 + Leave_MNXM91795 => Leave_MNXM1 + Leave_MNXM584 | cytosol | - | Leave_GN7V-40679 or Leave_GN7V-50323 or Leave_GN7V-51072 or Leave_GN7V-52599 | -
Leave R ARGININE--TRNA-LIGASE-RXN c | Leave_MNXM1 + Leave_MNXM3 + Leave_MNXM70 + Leave_MNXM90751 => Leave_MNXM11 + Leave_MNXM14 + Leave_MNXM162827 | cytosol | - | Leave_GN7V-44795 or Leave_GN7V-44963 or Leave_GN7V-54401 or Leave_GN7V-59835 or Leave_GN7V-60250 | -
Leave R ASPARAGINE--TRNA-LIGASE-RXN c | Leave_MNXM147 + Leave_MNXM1 + Leave_MNXM3 + Leave_MNXM90665 => Leave_MNXM11 + Leave_MNXM14 + Leave_MNXM163775 | cytosol | - | Leave_GN7V-44784 or Leave_GN7V-46430 or Leave_GN7V-50064 or Leave_GN7V-50844 or Leave_GN7V-53892 or Leave_GN7V-56730 or Leave_GN7V-60809 | -
Leave R ASPARTATE--TRNA-LIGASE-RXN c | Leave_MNXM1 + Leave_MNXM3 + Leave_MNXM42 + Leave_MNXM90752 => Leave_MNXM11 + Leave_MNXM14 + Leave_MNXM167414 | cytosol | - | Leave_GN7V-41292 or Leave_GN7V-41484 or Leave_GN7V-45004 or Leave_GN7V-53358 | -
Leave R CYSTEINE--TRNA-LIGASE-RXN c | Leave_MNXM162355 + Leave_MNXM1 + Leave_MNXM3 + Leave_MNXM55 => Leave_MNXM11 + Leave_MNXM14 + Leave_MNXM90012 | cytosol | - | Leave_GN7V-43326 or Leave_GN7V-44131 or Leave_GN7V-44973 or Leave_GN7V-52360 or Leave_GN7V-55541 | -
Leave R DCMP-DEAMINASE-RXN c | Leave_MNXM1 + Leave_MNXM266 + Leave_MNXM2 => Leave_MNXM15 + Leave_MNXM234 | cytosol | - | Leave_GN7V-48991 or Leave_GN7V-53292 | -
Leave R FADSYN-RXN c | Leave_MNXM119 + Leave_MNXM1 + Leave_MNXM3 => Leave_MNXM11 + Leave_MNXM33 | cytosol | - | Leave_GN7V-49475 or Leave_GN7V-59117 or Leave_GN7V-61020 or Leave_GN7V-62896 | -
Leave R GLURS-RXN c | Leave_MNXM1 + Leave_MNXM3 + Leave_MNXM89557 + Leave_MNXM90886 => Leave_MNXM11 + Leave_MNXM14 + Leave_MNXM164670 | cytosol | - | Leave_GN7V-66667 or Leave_GN7V-40866 or Leave_GN7V-41380 or Leave_GN7V-50443 or Leave_GN7V-52622 or Leave_GN7V-61448 | -
Leave R GLUTDECARBOX-RXN c | Leave_MNXM1 + Leave_MNXM89557 => Leave_MNXM13 + Leave_MNXM192 | cytosol | - | Leave_GN7V-47392 or Leave_GN7V-49994 or Leave_GN7V-51444 or Leave_GN7V-55649 or Leave_GN7V-57198 or Leave_GN7V-57590 or Leave_GN7V-59891 or Leave_GN7V-60531 or Leave_GN7V-62013 or Leave_GN7V-63409 | -
Leave R GLYCINE--TRNA-LIGASE-RXN c | Leave_MNXM1 + Leave_MNXM29 + Leave_MNXM3 + Leave_MNXM90340 => Leave_MNXM11 + Leave_MNXM14 + Leave_MNXM162943 | cytosol | - | Leave_GN7V-50397 or Leave_GN7V-50708 or Leave_GN7V-51187 or Leave_GN7V-58389 or Leave_GN7V-62933 | -
Leave R HISTIDINE--TRNA-LIGASE-RXN c | Leave_MNXM134 + Leave_MNXM1 + Leave_MNXM3 + Leave_MNXM90878 => Leave_MNXM11 + Leave_MNXM14 + Leave_MNXM167415 | cytosol | - | Leave_GN7V-66765 or Leave_GN7V-43783 or Leave_GN7V-44759 or Leave_GN7V-53710 or Leave_GN7V-60252 | -
Leave R ICOSANOYL-COA-SYNTHASE-RXN-NADP c | 3 Leave_MNXM1 + Leave_MNXM272 + Leave_MNXM40 + 2 Leave_MNXM6 => Leave_MNXM12 + Leave_MNXM13 + Leave_MNXM1429 + Leave_MNXM2 + 2 Leave_MNXM5 | cytosol | - | Leave_GN7V-52410 or Leave_GN7V-64364 or Leave_GN7V-62654 or Leave_GN7V-47295 or Leave_GN7V-63250 or Leave_GN7V-62192 or Leave_GN7V-44162 or Leave_GN7V-48266 or Leave_GN7V-54198 or Leave_GN7V-54131 or Leave_GN7V-40991 or Leave_GN7V-52669 or Leave_GN7V-43123 or Leave_GN7V-52953 or Leave_GN7V-58706 | -
Leave R ACETYL-COA-ACETYLTRANSFER-RXN c | 2 Leave_MNXM21 <=> Leave_MNXM12 + Leave_MNXM133 | cytosol | - | Leave_GN7V-51440 or Leave_GN7V-48250 or Leave_GN7V-47291 or Leave_GN7V-40728 | -
Leave R ATP-CITRATE-PRO-S--LYASE-RXN c | Leave_MNXM12 + Leave_MNXM131 + Leave_MNXM3 => Leave_MNXM21 + Leave_MNXM46 + Leave_MNXM7 + Leave_MNXM9 | cytosol | - | Leave_GN7V-40936 or Leave_GN7V-45274 or Leave_GN7V-48631 or Leave_GN7V-53058 or Leave_GN7V-53768 or Leave_GN7V-57385 or Leave_GN7V-58292 or Leave_GN7V-59896 or Leave_GN7V-60578 or Leave_GN7V-62431 or Leave_GN7V-63846 | -